Model Exported from COBRA Toolbox (emilpaulitz/PCM): pseudo reaction
Organism: an organism or community that the file does not name
15 reactions and 1 gene.

reaction | equation | compartment | EC | gene rule | PMID
PigmentPool (biomass) | 0.1305 beta-Carotene + [PR010401] Chlorophyll_a + 0.3212 [PR010401] Chlorophyll_b + 0.0112 Zeaxanthin + 0.0112 Antheraxanthin + 0.1497 Lutein + 0.0596 neoxanthin + 0.0112 Violaxanthin + 0.1 epsilon-Carotene + 0.1 7,8-Dihydro-beta-carotene + 0.1 (3Z)-Phytochromobilin → Pigments | chloroplast | - | - | -
BiomassRxn (biomass) | 5 H2O, water + 10 Adenosine 5-triphosphate + NAD+ + 6 NADPH + 2.5 O2, oxygen + Glucose + 5 H+, proton + Pigments + Proteins + Lipid + Starch, X+5 glucose units + Secondary metabolites and precursors prod. in chloroplast + Nucleotides lump metabolite → 5 NADP+ + 10 Adenosine 5-diphosphate + 10 Orthophosphate | chloroplast | - | - | -
ProteinPool (biomass) | 0.252 L-Glutamyl-tRNA(Glu) + 0.301 L-Alanyl-tRNA + 0.262 L-Arginyl-tRNA(Arg) + 0.073 L-Cysteinyl-tRNA(Cys) + 0.267 Glycyl-tRNA(Gly) + 0.341 L-Seryl-tRNA(Ser) + 0.225 L-Lysyl-tRNA + 0.094 L-Methionyl-tRNA + 0.162 L-Asparaginyl-tRNA(Asn) + 0.194 L-Isoleucyl-tRNA(Ile) + 0.257 L-Valyl-tRNA(Val) + 0.209 L-Aspartyl-tRNA(Asp) + 0.105 L-Tyrosyl-tRNA(Tyr) + 0.502 L-Tryptophanyl-tRNA(Trp) + 0.122 L-Prolyl-tRNA(Pro) + 0.147 Glutaminyl-tRNA + 0.094 L-Histidyl-tRNA(His) + 0.377 L-Leucyl-tRNA + 0.156 L-Phenylalanyl-tRNA(Phe) + 0.192 L-Threonyl-tRNA(Thr) → 0.252 tRNA(Glu) + Proteins + 0.301 tRNA(Ala) + 0.262 tRNA(Arg) + 0.073 tRNA(Cys) + 0.267 tRNA(Gly) + 0.341 tRNA(Ser) + 0.225 tRNA(Lys) + 0.094 tRNA(Met) + 0.162 tRNA(Asn) + 0.194 tRNA(Ile) + 0.257 tRNA(Val) + 0.209 tRNA(Asp) + 0.105 tRNA(Tyr) + 0.502 tRNA(Trp) + 0.122 tRNA(Pro) + 0.147 tRNA(Gln) + 0.094 tRNA(His) + 0.377 tRNA(Leu) + 0.156 tRNA(Phe) + 0.192 tRNA(Thr) | chloroplast | - | - | -
Magnesium Exchange | Magnesium_cation [cytosol] ⇌ Magnesium_cation [chloroplast] | several | - | - | -
Convert general glucose to alpha-glucose | Glucose → alpha-D-Glucose | chloroplast | - | - | -
Convert general glucose to beta-glucose | Glucose → beta-D-Glucose | chloroplast | - | - | -
ATP pyrophosphohydrolase | H2O, water + Adenosine 5-triphosphate → Diphosphate, Pyrophosphate + Adenosine 5-monophosphate + H+, proton | chloroplast | 3.1.4.1, 3.6.1.8, 3.6.1.9 | - | -
NADPH:NAD+ oxidoreductase | NAD+ + NADPH ⇌ NADH + NADP+ | chloroplast | 1.6.1.1, 1.6.1.2, 1.6.1.3 | - | -
nucelotidePool (biomass) | 0.31 dATP + 0.18 dGTP + 0.16 dTTP + 0.19 dCTP + 0.16 dUTP ⇌ Nucleotides lump metabolite | chloroplast | - | - | -
Pool for B6 vitamers | Pyridoxamine phosphate + Pyridoxal phosphate + Pyridoxine phosphate + Pyridoxine + Pyridoxal + Pyridoxamine ⇌ B6 vitamers | chloroplast | - | PSEUDO | -
precursorPool (biomass) | 0.1 Glutathione [chloroplast] + 0.1 5,6,7,8-Tetrahydrofolate [chloroplast] + 0.1 Geranyl_diphosphate [chloroplast] + 0.1 Geranylgeranyl_diphosphate [chloroplast] + 0.1 Tetrahydropteroyltri-L-glutamate [chloroplast] + 0.1 Plastoquinone-9 [chloroplast] + 0.1 Xanthoxin [cytosol] + 0.1 4-Aminobenzoate; p-ABA [cytosol] + 0.1 trans-Zeatin riboside [cytosol] + 0.1 FMN; Riboflavin-5-phosphate [chloroplast] + 0.1 FAD; Flavin adenine dinucleotide [chloroplast] + 0.1 Riboflavin [cytosol] + 0.1 Thiamin monophosphate [chloroplast] + 0.1 S-Sulfo-L-cysteine [chloroplast] + 0.1 Phylloquinone [chloroplast] + 0.1 Isoprene [chloroplast] + 0.1 Isochorismate [cytosol] + 0.1 Strigol [cytosol] + 0.1 ent-Kaurene [cytosol] + 0.1 alpha-Tocopherol [cytosol] + B6 vitamers [chloroplast] + 0.1 Melatonin precursor export pseudo metabolite [chloroplast] ⇌ Secondary metabolites and precursors prod. in chloroplast [chloroplast] | several | - | - | -
Boundary reactions, chloroplast, leaves the system: H+, proton; H2O, water; (2E,4E,6E)-7-Hydroxy-4-methylhepta-2,4,6-trienal; beta-Ionone.